Carbapenem biosynthesis - Alicycliphilus denitrificans K601
KEGG pathway adk00332
Organism: Alicycliphilus denitrificans K601 (Prokaryotes > Bacteria > Betaproteobacteria > Alicycliphilus)
Derived from the reference map by orthology, which does not show that the pathway is active here.
Only part of this genome's gene assignments is listed here.
Class: Metabolism > Biosynthesis of other secondary metabolites

[Reactions]
* L-Glutamate => L-Glutamyl 5-phosphate. ATP + L-Glutamate <=> ADP + L-Glutamyl 5-phosphate (R00239, EC 2.7.2.11). Catalysed by glutamate 5-kinase: Alide2_0892.
* L-Glutamyl 5-phosphate => L-Glutamate 5-semialdehyde. L-Glutamate 5-semialdehyde + Orthophosphate + NADP+ <=> L-Glutamyl 5-phosphate + NADPH + H+ (R03313, EC 1.2.1.41). Catalysed by glutamate-5-semialdehyde dehydrogenase: Alide2_4457.
